One subsystem of 1391726.3 (emmamglass/PATHGENN), a genome-scale metabolic model of Helicobacter pylori 26695-1: 13 reactions and 15 genes.
The model file names no subsystems; reactions are grouped by the subsystem or pathway that their identifiers have in BiGG, VMH, KEGG or MetaCyc, so a group may be only a fragment of its pathway.
Gene identifiers with a prefix, such as pth:PTH_0951, appear to be sequence matches in KEGG and can belong to other species.

1. S-Adenosyl-L-Methionine:Cobalt-Precorrin-5B (C1)-Methyltransferase, EC 2.1.1.195
   S-Adenosyl-L-methionine + Cobalt-precorrin 5B <=> S-Adenosyl-homocysteine + Cobalt-precorrin 6 + H+  (cytosol)
   Genes: pth:PTH_0951 or fpra:CG447_11805 or fpa:FPR_29210

2. FCLT, EC 4.99.1.1
   Protoporphyrin + Fe2+ <=> Heme + 2 H+  (cytosol)
   Genes: hpy:HP0376

3. CobT, EC 2.4.2.21
   Dimethylbenzimidazole + Nicotinate ribonucleotide <=> alpha-Ribazole 5'-phosphate + H+ + Niacin  (cytosol)
   Genes: bpsa:BBU_1201

4. RXN-10642, EC 4.1.1.37
   UroporphyrinogenI + 4 H+ => CoproporphyrinogenI + 4 CO2  (cytosol)
   Genes: heo:C694_03125

5. Ferroxidase, Iron Ii:Oxygen Oxidoreductase, EC 1.16.3.1
   O2 + 4 H+ + 4 Fe2+ <=> 4 fe3 + 2 H2O  (cytosol)
   Genes: saci:Sinac_7157

6. (S)-4-Amino-5-oxopentanoate 4,5-aminomutase, EC 5.4.3.8
   L-Glutamate1-semialdehyde <=> 5-Aminolevulinate  (cytosol)
   Genes: hpy:HP0306

7. 5-Aminolevulinate hydro-lyase(adding 5-aminolevulinate and, EC 4.2.1.24
   2 5-Aminolevulinate => 2 H2O + H+ + Porphobilinogen  (cytosol)
   Genes: hpy:HP0163

8. (4-[2-carboxyethyl]-3-[carboxymethyl]pyrrol-2-yl)methyltransferase (hydrolysing), EC 2.5.1.61, 4.3.1.8
   4 Porphobilinogen + H2O => Hydroxymethylbilane + 4 NH3  (cytosol)
   Genes: hpy:HP0237

9. Hydroxymethylbilane hydro-lyase(cyclizing), EC 4.2.1.75
   Hydroxymethylbilane <=> H2O + UroporphyrinogenIII  (cytosol)
   Genes: hpy:HP1224

10. Uroporphyrinogen Iii Decarboxylase, EC 4.1.1.37
   UroporphyrinogenIII + 4 H+ => 4 CO2 + CoproporphyrinogenIII  (cytosol)
   Genes: heo:C694_03125

11. Coproporphyrinogen-Iii:S-Adenosyl-L-Methionine Oxidoreductase(Decarboxylating), EC 1.3.98.3, 1.3.99.22
   CoproporphyrinogenIII + 2 S-Adenosyl-L-methionine <=> ProtoporphyrinogenIX + 2 5'-Deoxyadenosine + 2 CO2 + 2 L-Methionine  (cytosol)
   Genes: heb:U063_0121 or hpy:HP0665

12. Anaerobic Cobalt Chelatase, EC 4.99.1.3
   Co2+ + Sirohydrochlorin <=> Cobalt-precorrin 2 + 2 H+  (cytosol)
   Genes: kal:KALB_1452

13. Magnesium-protoporphyrin IX chelatase, EC 6.6.1.1
   Mg + H2O + ATP + Protoporphyrin <=> Mg-protoporphyrin IX + ADP + Phosphate + 3 H+  (cytosol)
   Genes: stq:Spith_1491

Subsystem: Porphyrin and chlorophyll metabolism